Cardiolipin Biosynthesis CL(i-12:0/i-24:0/i-13:0/i-18:0) (SMP0054752, PW055660)

Organism: Homo sapiens
Category: Metabolite Pathway / Disease

Description:
Cardiolipin (CL) is an important component of the inner mitochondrial membrane where it constitutes about 20% of the total lipid composition. It is essential for the optimal function of numerous enzymes that are involved in mitochondrial energy metabolism. (Wikipedia) Cardiolipin biosynthesis occurs mainly in the mitochondria, but there also exists an alternative synthesis route for CDP-diacylglycerol that takes place in the endoplasmic reticulum. This second route may supplement this pathway. All membrane-localized enzymes are coloured dark green in the image. First, dihydroxyacetone phosphate (or glycerone phosphate) from glycolysis is used by the cytosolic enzyme glycerol-3-phosphate dehydrogenase [NAD(+)] to synthesize sn-glycerol 3-phosphate. Second, the mitochondrial outer membrane enzyme glycerol-3-phosphate acyltransferase esterifies an acyl-group to the sn-1 position of sn-glycerol 3-phosphate to form 1-acyl-sn-glycerol 3-phosphate (lysophosphatidic acid or LPA). Third, the enzyme 1-acyl-sn-glycerol-3-phosphate acyltransferase converts LPA into phosphatidic acid (PA or 1,2-diacyl-sn-glycerol 3-phosphate) by esterifying an acyl-group to the sn-2 position of the glycerol backbone. PA is then transferred to the inner mitochondrial membrane to continue cardiolipin synthesis. Fourth, magnesium-dependent phosphatidate cytidylyltransferase catalyzes the conversion of PA into CDP-diacylglycerol. Fifth, CDP-diacylglycerol--glycerol-3-phosphate 3-phosphatidyltransferase synthesizes phosphatidylglycerophosphate (PGP). Sixth, phosphatidylglycerophosphatase and protein-tyrosine phosphatase dephosphorylates PGP to form phosphatidylglycerol (PG). Last, cardiolipin synthase catalyzes the synthesis of cardiolipin by transferring a phosphatidyl group from a second CDP-diacylglycerol to PG. It requires a divalent metal cation cofactor. Newly synthesized cardiolipins undergo remodeling, a process carried out by the enzyme tafazzin. A mutated tafazzin gene disrupts this post-synthetic remodeling and causes Barth syndrome (BTHS), an X-linked human disease (PMID: 16973164). BTHS patients seem to lack acyl specificity and consequently, many potential cardiolipin species can exist (PMID: 16226238).

Proteins:
Phosphatidate cytidylyltransferase 2 (CDS2, O95674); Cardiolipin synthase (CRLS1, Q9UJA2); CDP-diacylglycerol--glycerol-3-phosphate 3-phosphatidyltransferase, mitochondrial (PGS1, Q32NB8); Glycerol-3-phosphate acyltransferase 1, mitochondrial (GPAM, Q9HCL2); Glycerol-3-phosphate dehydrogenase [NAD(+)], cytoplasmic (GPD1, P21695); Phosphatidylglycerophosphatase and protein-tyrosine phosphatase 1 (PTPMT1, Q8WUK0); 1-acyl-sn-glycerol-3-phosphate acyltransferase epsilon (AGPAT5, Q9NUQ2)

Metabolites:
CDP-DG(i-12:0/i-24:0); CDP-DG(i-13:0/i-18:0); CL(i-12:0/i-24:0/i-13:0/i-18:0); Coenzyme A; Cytidine monophosphate; Cytidine triphosphate; Dihydroxyacetone phosphate; Glycerol 3-phosphate; Hydrogen Ion; Isododecanoyl-CoA; Isotetracosanoyl-CoA; LPA(i-12:0/0:0); NAD; NADH; PA(i-12:0/i-24:0); PG(i-12:0/i-24:0); PGP(i-12:0/i-24:0); Phosphate; Pyrophosphate; Water

Reactions and transport:
1. NADH + Dihydroxyacetone phosphate + Hydrogen Ion => NAD + Glycerol 3-phosphate; catalysed by Glycerol-3-phosphate dehydrogenase [NAD(+)], cytoplasmic (GPD1)
2. Isododecanoyl-CoA + Glycerol 3-phosphate => Coenzyme A + LPA(i-12:0/0:0); catalysed by Glycerol-3-phosphate acyltransferase 1, mitochondrial (GPAM)
3. LPA(i-12:0/0:0) + Isotetracosanoyl-CoA => Coenzyme A + PA(i-12:0/i-24:0); catalysed by 1-acyl-sn-glycerol-3-phosphate acyltransferase epsilon (AGPAT5)
4. PA(i-12:0/i-24:0) + Cytidine triphosphate => CDP-DG(i-12:0/i-24:0) + Pyrophosphate; catalysed by Phosphatidate cytidylyltransferase 2 (CDS2); EC 2.7.7.41
5. CDP-DG(i-12:0/i-24:0) + Glycerol 3-phosphate => Cytidine monophosphate + PGP(i-12:0/i-24:0); catalysed by CDP-diacylglycerol--glycerol-3-phosphate 3-phosphatidyltransferase, mitochondrial (PGS1); EC 2.7.8.5
6. Water + PGP(i-12:0/i-24:0) => PG(i-12:0/i-24:0) + Phosphate; catalysed by Phosphatidylglycerophosphatase and protein-tyrosine phosphatase 1 (PTPMT1)
7. PG(i-12:0/i-24:0) + CDP-DG(i-13:0/i-18:0) => Cytidine monophosphate + CL(i-12:0/i-24:0/i-13:0/i-18:0); catalysed by Cardiolipin synthase (CRLS1)

Linked pathways:
Glycolysis via Dihydroxyacetone phosphate

References:
PMID 16678169, PMID 21173190, PMID 22409430, PMID 18238778, PMID 16460752, PMID 24549054, PMID 7772607, PMID 14702039, PMID 17974005